adenosylcobalamin biosynthesis II (aerobic) in an organism or community that the file does not name
Subsystem of mbry_add_from_modelseeddrf_1 (xinlia/BuildGEM), a genome-scale metabolic model of an organism or community that the file does not name. It holds 3 reactions and 2 genes.
The model file names no subsystems; reactions are grouped by the subsystem or pathway that their identifiers have in BiGG, VMH, KEGG or MetaCyc, so a group may be only a fragment of its pathway.

reaction | equation | compartment | EC | gene rule | PMID
S-adenosyl-L-methionine:uroporphyrinogen-III C-methyltransferase | S-Adenosyl-L-methionine + UroporphyrinogenIII ⇌ S-Adenosyl-homocysteine + H+ + Precorrin 1 | cytosol | 2.1.1.107 | B1812_RS08835 | -
S-adenosyl-L-methionine:precorrin-1 C-methyltransferase | S-Adenosyl-L-methionine + Precorrin 1 ⇌ S-Adenosyl-homocysteine + Precorrin 2 | cytosol | 2.1.1.107 | B1812_RS08835 | -
rxn41287_c0 | O2 + FMNH2 ⇌ H+ + D-Erythrose4-phosphate + Dimethylbenzimidazole + dialurate | cytosol | 1.13.11.79 | B1812_RS02975 or B1812_RS02975 | -